# Pentose phosphate pathway - Buchnera aphidicola Ak (Acyrthosiphon kondoi)
KEGG pathway bak00030
Organism: Buchnera aphidicola Ak (Acyrthosiphon kondoi) (Prokaryotes > Bacteria > Enterobacteria > Buchnera)
The steps and any description are KEGG's general ones. This genome's genes are matched to them by orthology.
Class: Metabolism > Carbohydrate metabolism

The pentose phosphate pathway is a process of glucose turnover that produces NADPH as reducing equivalents and pentoses as essential parts of nucleotides. There are two different phases in the pathway. One is irreversible oxidative phase in which glucose-6P is converted to ribulose-5P by oxidative decarboxylation, and NADPH is generated. The other is reversible non-oxidative phase in which phosphorylated sugars are interconverted to generate xylulose-5P, ribulose-5P, and ribose-5P. Phosphoribosyl pyrophosphate (PRPP) formed from ribose-5P is an activated compound used in the biosynthesis of histidine and purine/pyrimidine nucleotides. This pathway map also shows the Entner-Doudoroff pathway where 6-P-gluconate is dehydrated and then cleaved into pyruvate and glyceraldehyde-3P.

Pentose phosphate pathway (Pentose phosphate cycle) (module M00004, complete in this genome):
(1) beta-D-Glucose 6-phosphate => D-Glucono-1,5-lactone 6-phosphate. beta-D-Glucose 6-phosphate + NADP+ <=> D-Glucono-1,5-lactone 6-phosphate + NADPH + H+ (R02736, EC 1.1.1.363, 1.1.1.49). Catalysed by glucose-6-phosphate 1-dehydrogenase: zwf (BAKON_322). Alternatively: beta-D-Glucose 6-phosphate + NAD+ <=> D-Glucono-1,5-lactone 6-phosphate + NADH + H+ (R10907, EC 1.1.1.363). Catalysed by glucose-6-phosphate 1-dehydrogenase: zwf.
(2) D-Glucono-1,5-lactone 6-phosphate => 6-Phospho-D-gluconate. D-Glucono-1,5-lactone 6-phosphate + H2O <=> 6-Phospho-D-gluconate (R02035, EC 3.1.1.31). Catalysed by 6-phosphogluconolactonase: pgl (BAKON_295).
(3) 6-Phospho-D-gluconate => D-Ribulose 5-phosphate. 6-Phospho-D-gluconate + NADP+ <=> D-Ribulose 5-phosphate + CO2 + NADPH + H+ (R01528, EC 1.1.1.44). Catalysed by 6-phosphogluconate dehydrogenase: gnd (BAKON_106). Alternatively: 6-Phospho-D-gluconate + NAD+ <=> D-Ribulose 5-phosphate + CO2 + NADH + H+ (R10221, EC 1.1.1.343). Catalysed by 6-phosphogluconate dehydrogenase: gnd.
(4) D-Ribulose 5-phosphate <=> D-Xylulose 5-phosphate (R01529, EC 5.1.3.1). Catalysed by ribulose-phosphate 3-epimerase: rpe (BAKON_542).
(5) From the product of step 3: D-Ribulose 5-phosphate <=> D-Ribose 5-phosphate. D-Ribose 5-phosphate <=> D-Ribulose 5-phosphate (R01056, EC 5.3.1.6). Catalysed by ribose 5-phosphate isomerase A: rpiA (BAKON_414).
(6) D-Ribose 5-phosphate + D-Xylulose 5-phosphate <=> Sedoheptulose 7-phosphate + D-Glyceraldehyde 3-phosphate. Sedoheptulose 7-phosphate + D-Glyceraldehyde 3-phosphate <=> D-Ribose 5-phosphate + D-Xylulose 5-phosphate (R01641, EC 2.2.1.1). Catalysed by transketolase: tktB (BAKON_093).
(7) Sedoheptulose 7-phosphate + D-Glyceraldehyde 3-phosphate <=> D-Erythrose 4-phosphate + D-Fructose 6-phosphate (R08575, EC 2.2.1.2). Catalysed by transaldolase: talA (BAKON_092).
(8) D-Erythrose 4-phosphate + D-Xylulose 5-phosphate <=> D-Fructose 6-phosphate + D-Glyceraldehyde 3-phosphate. D-Fructose 6-phosphate + D-Glyceraldehyde 3-phosphate <=> D-Erythrose 4-phosphate + D-Xylulose 5-phosphate (R01067, EC 2.2.1.1). Catalysed by transketolase: tktB.
(9) D-Fructose 6-phosphate <=> alpha-D-Glucose 6-phosphate. alpha-D-Glucose 6-phosphate <=> D-Fructose 6-phosphate (R13199, EC 5.3.1.9). Catalysed by glucose-6-phosphate isomerase: pgi (BAKON_581).
(10) alpha-D-Glucose 6-phosphate <=> beta-D-Glucose 6-phosphate (R02739, EC 5.3.1.9). Catalysed by glucose-6-phosphate isomerase: pgi.

Formaldehyde assimilation, ribulose monophosphate pathway (module M00345, partly present):
(1) D-Ribulose 5-phosphate + Formaldehyde <=> D-arabino-Hex-3-ulose 6-phosphate. Reaction R05338. No gene is listed for this step.
(2) D-arabino-Hex-3-ulose 6-phosphate <=> D-Fructose 6-phosphate. Reaction R05339. No gene is listed for this step.
(3) D-Fructose 6-phosphate => D-Fructose 1,6-bisphosphate. ATP + D-Fructose 6-phosphate <=> ADP + D-Fructose 1,6-bisphosphate (R00756, EC 2.7.1.11). Catalysed by 6-phosphofructokinase 1: pfkA (BAKON_307).
(4) D-Fructose 1,6-bisphosphate <=> D-Glyceraldehyde 3-phosphate. D-Fructose 1,6-bisphosphate <=> Glycerone phosphate + D-Glyceraldehyde 3-phosphate (R01068, EC 4.1.2.13). Catalysed by fructose-bisphosphate aldolase, class II: fba (BAKON_454).

Further reactions:
  D-Ribose 5-phosphate <=> 5-Phospho-alpha-D-ribose 1-diphosphate. ATP + D-Ribose 5-phosphate <=> AMP + 5-Phospho-alpha-D-ribose 1-diphosphate (R01049, EC 2.7.6.1). Catalysed by ribose-phosphate pyrophosphokinase: prs (BAKON_169).
  alpha-D-Glucose 6-phosphate <=> beta-D-Fructose 6-phosphate (R02740, EC 5.3.1.9). Catalysed by glucose-6-phosphate isomerase: pgi.
  alpha-D-Ribose 1-phosphate <=> D-Ribose 5-phosphate (R01057, EC 5.4.2.7). Catalysed by phosphopentomutase: deoB (BAKON_548).
  2-Deoxy-D-ribose 1-phosphate <=> 2-Deoxy-D-ribose 5-phosphate (R02749, EC 5.4.2.7). Catalysed by phosphopentomutase: deoB.

Modules complete in this genome:
  Pentose phosphate pathway (Pentose phosphate cycle) (M00004)
  PRPP biosynthesis, ribose-5P => PRPP (M00005)
  Pentose phosphate pathway, oxidative phase, glucose-6P => ribulose-5P (M00006)
  Pentose phosphate pathway, non-oxidative phase, fructose-6P => ribose-5P (M00007)
